One subsystem of 888060.3 (emmamglass/ProbioticsAndWomensHealth), a genome-scale metabolic model of Centipeda periodontii DSM 2778: 43 reactions and 47 genes.
The model file names no subsystems; reactions are grouped by the subsystem or pathway that their identifiers have in BiGG, VMH, KEGG or MetaCyc, so a group may be only a fragment of its pathway.
Identifiers like snr:SNOUR_37845 are KEGG genes, often of other species, which seem to stand in for this genome's matching genes.

1. (S)-4-Amino-5-oxopentanoate 4,5-aminomutase, EC 5.4.3.8
   L-Glutamate1-semialdehyde <=> 5-Aminolevulinate  (cytosol)
   Genes: snr:SNOUR_37845 or selt:BCS37_05740

2. 5-Aminolevulinate hydro-lyase(adding 5-aminolevulinate and, EC 4.2.1.24
   2 5-Aminolevulinate => 2 H2O + H+ + Porphobilinogen  (cytosol)
   Genes: selt:BCS37_05745

3. (4-[2-carboxyethyl]-3-[carboxymethyl]pyrrol-2-yl)methyltransferase (hydrolysing), EC 2.5.1.61, 4.3.1.8
   4 Porphobilinogen + H2O => Hydroxymethylbilane + 4 NH3  (cytosol)
   Genes: selt:BCS37_05755

4. Hydroxymethylbilane hydro-lyase(cyclizing), EC 4.2.1.75
   Hydroxymethylbilane <=> UroporphyrinogenIII + H2O  (cytosol)
   Genes: nmv:NITMOv2_1602 or selt:BCS37_05750

5. Uroporphyrinogen Methyltransferase, EC 2.1.1.107
   2 S-Adenosyl-L-methionine + UroporphyrinogenIII <=> 2 S-Adenosyl-homocysteine + H+ + Precorrin 2  (cytosol)
   Genes: nmv:NITMOv2_1602 or selt:BCS37_05750

6. S-Adenosyl-L-methionine:precorrin-3B C17-methyltransferase, EC 2.1.1.131
   Precorrin 3B + S-Adenosyl-L-methionine <=> Precorrin 4 + S-Adenosyl-homocysteine + 2 H+  (cytosol)
   Genes: selt:BCS37_04950

7. precorrin-3B C17-methyltransferase, EC 2.1.1.131
   Cobalt-precorrin 3 + S-Adenosyl-L-methionine <=> Cobalt-precorrin 4 + S-Adenosyl-homocysteine + H+  (cytosol)
   Genes: selt:BCS37_04950

8. S-adenosyl-L-methionine:precorrin-4 C11 methyltransferase, EC 2.1.1.133
   S-Adenosyl-L-methionine + Precorrin 4 <=> Precorrin 5 + S-Adenosyl-homocysteine + H+  (cytosol)
   Genes: selt:BCS37_04940

9. Precorrin-4 C11-Methyltransferase, EC 2.1.1.133
   S-Adenosyl-L-methionine + Cobalt-precorrin 4 <=> Cobalt-precorrin 5 + S-Adenosyl-homocysteine  (cytosol)
   Genes: selt:BCS37_04940

10. S-Adenosyl-L-Methionine:Cobalt-Precorrin-5B (C1)-Methyltransferase, EC 2.1.1.195
   Cobalt-precorrin 5B + S-Adenosyl-L-methionine <=> S-Adenosyl-homocysteine + H+ + Cobalt-precorrin 6  (cytosol)
   Genes: fpr:FP2_02770 or pth:PTH_0951 or fpa:FPR_29210 or selt:BCS37_04925 or fpra:CG447_11805

11. S-Adenosyl-L-methionine:precorrin-4 C20-methyltransferase, EC 2.1.1.130
   S-Adenosyl-L-methionine + Precorrin 2 <=> Precorrin 3A + S-Adenosyl-homocysteine + H+  (cytosol)
   Genes: selt:BCS37_10410

12. S-adenosyl-L-methionine:cobalt-factor-II C20-methyltransferase, EC 2.1.1.151
   S-Adenosyl-L-methionine + Cobalt-precorrin 2 <=> Cobalt-factor III + S-Adenosyl-homocysteine + H+  (cytosol)
   Genes: selt:BCS37_10410

13. precorrin-6A reductase, EC 1.3.1.54
   Cobalt-precorrin 6 + NADPH + 2 H+ <=> Cobalt-precorrin 6B + NADP  (cytosol)
   Genes: selt:BCS37_04955

14. Cobalt-Precorrin5A Hydrolase, EC 3.7.1.12
   H2O + Cobalt-precorrin 5 <=> H+ + Acetaldehyde + Cobalt-precorrin 5B  (cytosol)
   Genes: selt:BCS37_04945

15. S-Adenosyl-L-methionine:uroporphyrin-III C-methyltransferase, EC 1.3.1.76
   Precorrin 2 + NAD <=> NADH + 2 H+ + Sirohydrochlorin  (cytosol)
   Genes: selt:BCS37_05765

16. Sirohydrochlorin Ferrochelatase, EC 4.99.1.4
   Sirohydrochlorin + Fe2+ <=> Siroheme + 2 H+  (cytosol)
   Genes: selt:BCS37_05765

17. Anaerobic Cobalt Chelatase, EC 4.99.1.3
   Co2+ + Sirohydrochlorin <=> Cobalt-precorrin 2 + 2 H+  (cytosol)
   Genes: selt:BCS37_08030 or vbc:C5Q97_14600 or kal:KALB_1452

18. Uroporphyrinogen Iii Decarboxylase, EC 4.1.1.37
   4 H+ + UroporphyrinogenIII => 4 CO2 + CoproporphyrinogenIII  (cytosol)
   Genes: selt:BCS37_01690

19. Coproporphyrinogen-Iii:S-Adenosyl-L-Methionine Oxidoreductase(Decarboxylating), EC 1.3.98.3, 1.3.99.22
   CoproporphyrinogenIII + 2 S-Adenosyl-L-methionine <=> ProtoporphyrinogenIX + 2 5'-Deoxyadenosine + 2 CO2 + 2 L-Methionine  (cytosol)
   Genes: selt:BCS37_04275 or bwh:A9C19_05950 or selt:BCS37_10430

20. protoporphyrinogen IX:menaquinone oxidoreductase, EC 1.3.5.3
   ProtoporphyrinogenIX + 3 mql7 <=> Protoporphyrin + 3 Menaquinol  (cytosol)
   Genes: eav:EH197_06795

21. Magnesium-protoporphyrin IX chelatase, EC 6.6.1.1
   Mg + Protoporphyrin + H2O + ATP <=> Mg-protoporphyrin IX + ADP + Phosphate + 3 H+  (cytosol)
   Genes: selt:BCS37_03885 or tid:Thein_1998 or selt:BCS37_03880 or ssan:NX02_18490

22. precorrin-6Y:NADP+ oxidoreductase, EC 1.3.1.54
   Precorrin 6B + NADP <=> Precorrin 6A + NADPH + H+  (cytosol)
   Genes: selt:BCS37_04955

23. ATP:cobinamide Cobeta-adenosyltransferase, EC 2.5.1.17
   Cobinamide + ATP <=> Triphosphate + Adenosyl cobinamide  (cytosol)
   Genes: selt:BCS37_09160 or selt:BCS37_05295 or selt:BCS37_05260

24. ATP:cob(I)yrinic acid-a,c-diamide Cobeta-adenosyltransferase, EC 2.5.1.17
   Cob(I)yrinate diamide + ATP <=> Adenosyl cobyrinate diamide + Triphosphate  (cytosol)
   Genes: selt:BCS37_09160 or selt:BCS37_05295 or selt:BCS37_05260

25. Atp:Cob(I)Alamin Co-Beta-Adenosyltransferase, EC 2.5.1.17
   Cbl + ATP <=> Calomide + Triphosphate  (cytosol)
   Genes: selt:BCS37_09160 or selt:BCS37_05295 or selt:BCS37_05260

26. Cobs, EC 2.7.8.26
   alpha-Ribazole + Adenosylcobinamide-GDP <=> H+ + GMP + Calomide  (cytosol)
   Genes: selt:BCS37_04985

27. adenosylcobyric acid synthase (glutamine-hydrolysing), EC 6.3.5.10
   4 H2O + 4 ATP + 4 L-Glutamine + Adenosyl cobyrinate diamide <=> Adenosylcobyric acid + 4 ADP + 4 Phosphate + 4 L-Glutamate + 4 H+  (cytosol)
   Genes: selt:BCS37_04975

28. Cobyrinate:L-Glutamine Amido-Ligase (Adp-Forming), EC 6.3.5.11
   Cobyrinate + 2 H2O + 2 ATP + 2 L-Glutamine <=> Cob(II)yrinate diamide + 2 ADP + 2 Phosphate + 2 L-Glutamate + 2 H+  (cytosol)
   Genes: selt:BCS37_04965

29. rxn06887, EC 6.3.5.9
   Hydrogenobyrinate + 2 H2O + 2 ATP + 2 L-Glutamine <=> Hydrogenobyrinate diamide + 2 ADP + 2 Phosphate + 2 L-Glutamate + 2 H+  (cytosol)
   Genes: selt:BCS37_04965

30. Hydrogenobyrinic-Acid-A,C-Diamide:Cobalt Cobalt-Ligase (Adp-Forming), EC 6.6.1.2
   Co2+ + H2O + ATP + Hydrogenobyrinate diamide <=> ADP + Phosphate + 5 H+ + Cob(II)yrinate diamide  (cytosol)
   Genes: selt:BCS37_03890

31. Adenosylcobinamide-Phosphate Synthase, EC 6.3.1.10
   (R)-1-Aminopropan-2-yl phosphate + Adenosylcobyric acid + ATP <=> ADP + Phosphate + H+ + Adenosyl cobinamide phosphate  (cytosol)
   Genes: selt:BCS37_04980

32. rxn04413, EC 2.7.1.156
   GTP + Adenosyl cobinamide <=> Adenosyl cobinamide phosphate + GDP + H+  (cytosol)
   Genes: selt:BCS37_04970

33. Adenosyl cobinamide phosphate guanyltransferase, EC 2.7.7.62
   GTP + Adenosyl cobinamide phosphate <=> Adenosylcobinamide-GDP + PPi  (cytosol)
   Genes: selt:BCS37_04970

34. Adenosyl cobinamide kinase, EC 2.7.1.156
   Adenosyl cobinamide + ATP <=> Adenosyl cobinamide phosphate + ADP + H+  (cytosol)
   Genes: selt:BCS37_04970

35. adenosylcobyric acid:(R)-1-aminopropan-2-ol ligase (ADP-forming), EC 6.3.1.10
   1-Aminopropan-2-ol + ATP + Adenosylcobyric acid <=> ADP + Phosphate + H+ + Adenosyl cobinamide  (cytosol)
   Genes: selt:BCS37_04980

36. adenosylcobinamide amidohydrolase, EC 3.5.1.90
   1-Aminopropan-2-ol + Adenosylcobyric acid <=> H2O + Adenosyl cobinamide  (cytosol)
   Genes: sele:ADJ74_07590

37. precorrin-8X methylmutase, EC 5.4.1.2, 5.4.99.60
   Cobalt-precorrin 8 <=> H+ + Cobyrinate  (cytosol)
   Genes: selt:BCS37_04960

38. Precorrin 8X 11,12-methylmutase, EC 5.4.1.2, 5.4.99.61
   Precorrin 8 + 3 H+ <=> Hydrogenobyrinate  (cytosol)
   Genes: selt:BCS37_04960

39. RXN-10642, EC 4.1.1.37
   UroporphyrinogenI + 4 H+ => CoproporphyrinogenI + 4 CO2  (cytosol)
   Genes: selt:BCS37_01690

40. Atp-Dependent Ferredoxin:Protochlorophyllide-A 7,8-Oxidoreductase, EC 1.18.-.-, 1.3.7.7
   Protochlorophyllide + H2O + ATP + H+ <=> Chlorophyllide + ADP + Phosphate  (cytosol)
   Genes: mros:EHO51_17175

41. CobT, EC 2.4.2.21
   Dimethylbenzimidazole + Nicotinate ribonucleotide <=> H+ + Niacin + alpha-Ribazole 5'-phosphate  (cytosol)
   Genes: bpsa:BBU_1201 or selt:BCS37_07225 or bpl:BURPS1106A_1037

42. alpha-ribazole 5-phosphate phosphatase, EC 3.1.3.73
   alpha-Ribazole 5'-phosphate + H2O => alpha-Ribazole + Phosphate  (cytosol)
   Genes: thep:DYI95_010310 or selt:BCS37_04995

43. threonine-phosphate synthase, EC 2.7.1.-, 2.7.1.177
   ATP + L-Threonine <=> L-Threonine phosphate + ADP + H+  (cytosol)
   Genes: selt:BCS37_04990

Subsystem: Porphyrin and chlorophyll metabolism